Drug metabolism in Staphylococcus aureus KT Y21
Subsystem of AGORA2 Staphylococcus aureus KT Y21, a genome-scale metabolic model of Staphylococcus aureus KT Y21, version 2.01. It holds 7 reactions and 4 genes.

- 5-Aminosalicylic Acid (Mesalamine) [extracellular space] + Acetyl-CoA [cytosol] => N-Acetyl-5-Aminosalicylic Acid [extracellular space] + CoA [cytosol]. 5-aminosalicylic acid acetylation, encoded by 1231382.3.1408_49.peg.
- O2 [extracellular space] + R788 (Fostamatinib) [extracellular space] => CO2 [extracellular space] + H+ [cytosol] + phosphate [cytosol] + R406 [extracellular space]. Glycerone Phosphate Phosphohydrolase (Fostamatinib), encoded by 1231382.3.30.peg.
- Chloramphenicol + H+ + NADPH <=> H2O + NADP+ + Nitrosochloramphenicol in the cytosol. Chloramphenicol Microbiota nitroreduction, encoded by 1231382.3.1845.peg.
- Clonazepam + 3 H+ + 3 NADPH <=> 7-Aminoclonazepam + 2 H2O + 3 NADP+ in the cytosol. Clonazepam Microbiota nitroreduction, encoded by 1231382.3.1845.peg.
- Gemcitabine + H2O + H+ => 2,2-Difluorodeoxyuridine + Ammonium in the cytosol. Cytidine Deaminase (Gemcitabine), encoded by 1231382.3.321.peg.
- Acetyl-CoA [cytosol] + Isoniazid [extracellular space] <=> N-Acetylisoniazid [extracellular space] + CoA [cytosol]. 5-aminosalicylic acid acetylation, encoded by 1231382.3.1408_49.peg.
- 3 H+ + 3 NADPH + Nitrazepam, Benzalin, Neozepam <=> 7-Amino Nitrozepam + 2 H2O + 3 NADP+ in the cytosol. Nitrazepam Microbiota nitroreduction, encoded by 1231382.3.1845.peg.